# Cardiolipin Biosynthesis CL(10:0/14:1(9Z)/16:1(11Z)/26:1(9Z)) (PW004592)

Organism: Saccharomyces cerevisiae S288C
Source: YMDB

## Reactions of these enzymes among the pathway's metabolites
1. PA(10:0/14:1(9Z)) + Hydrogen Ion + Cytidine triphosphate => Pyrophosphate + CDP-DG(10:0/14:1(9Z)); enzyme: Phosphatidate cytidylyltransferase (CDS1), Phosphatidate cytidylyltransferase, mitochondrial (TAM41)
2. CDP-DG(10:0/14:1(9Z)) + Glycerol 3-phosphate => PGP(16:0/16:0) + Hydrogen Ion + Cytidine monophosphate; enzyme: CDP-diacylglycerol--glycerol-3-phosphate 3-phosphatidyltransferase (PGS1)
3. PGP(16:0/16:0) + water => phosphate + PG(16:0/16:0); enzyme: Phosphatidylglycerophosphatase GEP4, mitochondrial (GEP4)
4. PG(16:0/16:0) + CDP-DG(16:1(11Z)/26:1(9Z)) => Cytidine monophosphate + Hydrogen Ion + CL(10:0/14:1(9Z)/16:1(11Z)/26:1(9Z)); enzyme: Cardiolipin synthase (CRD1)
5. CL(10:0/14:1(9Z)/16:1(11Z)/26:1(9Z)) => 1-MLCL(0:0/16:0/16:0/16:0); enzyme: Cld1p (N1P9W4)
6. 2-MLCL(16:0/16:0/16:0/0:0) => CL(10:0/14:1(9Z)/16:1(11Z)/26:1(9Z)); enzyme: Taz1p (N1NWI7)

## Proteins
Probable 1-acyl-sn-glycerol-3-phosphate acyltransferase (SLC1, YDL052C, P33333); Glycerol-3-phosphate O-acyltransferase 1 (GPT1, YBL011W, P32784); Glycerol-3-phosphate O-acyltransferase 2 (GPT2, YKR067W, P36148); Lysophospholipid acyltransferase (ALE1, YOR175C, Q08548); CDP-diacylglycerol--glycerol-3-phosphate 3-phosphatidyltransferase (PGS1, YCL004W, P25578); Phosphatidate cytidylyltransferase (CDS1, YBR029C, P38221); Cardiolipin synthase (CRD1, YDL142C, Q07560); Lipase 5 (TGL5, YOR081C, Q12043); Lipase 4 (TGL4, YKR089C, P36165); Phosphatidylglycerophosphatase GEP4, mitochondrial (GEP4, YHR100C, P38812); Taz1p (N1NWI7); Cld1p (N1P9W4); Mitochondrial distribution and morphology protein 35 (MDM35, YKL053C-A, O60200); Mitochondrial distribution and morphology protein 10 (MDM10, YAL010C, P18409); Maintenance of mitochondrial morphology protein 1 (MMM1, YLL006W, P41800); Mitochondrial distribution and morphology protein 34 (MDM34, YGL219C, P53083); Phosphatidate cytidylyltransferase, mitochondrial (TAM41, YGR046W, P53230); Protein UPS1, mitochondrial (UPS1, YLR193C, Q05776); Lysophosphatidic acid:oleoyl-CoA acyltransferase 1 (LOA1, YPR139C, Q06508); Mitochondrial distribution and morphology protein 12 (MDM12, YOL009C, Q92328)

## Metabolites
Coenzyme A; Glycerol 3-phosphate; Pyrophosphate; LPA(16:0/0:0); Cytidine triphosphate; Palmityl-CoA; Dihydroxyacetone phosphate; Cytidine monophosphate; NADPH; NADP; hexadec-2-enoyl-CoA; palmitoyl-CoA; hydron; water; phosphate; PA(16:0/16:1(9Z)); CL(10:0/14:1(9Z)/16:1(11Z)/26:1(9Z)); 1-MLCL(0:0/16:0/16:0/16:0); 2-MLCL(16:0/16:0/16:0/0:0); CDP-DG(10:0/14:1(9Z)); CDP-DG(16:1(11Z)/26:1(9Z)); PA(10:0/14:1(9Z)); PGP(16:0/16:0); PG(16:0/16:0); Glycerone phosphate